Pathway: Pantothenate and CoA biosynthesis - Arthrobacter sp. YN
KEGG pathway arn00770
Organism: Arthrobacter sp. YN (Prokaryotes > Bacteria > Actinomycetota > Arthrobacter)
Genes are placed on KEGG's reference pathway by orthology. The organism may not use every step.
Only part of this genome's gene assignments is listed here.
Class: Metabolism > Metabolism of cofactors and vitamins

Pantothenate biosynthesis, valine/L-aspartate => pantothenate (module M00119, partly present)
1. L-Valine <=> 3-Methyl-2-oxobutanoic acid. L-Valine + 2-Oxoglutarate <=> 3-Methyl-2-oxobutanoic acid + L-Glutamate (R01214, EC 2.6.1.42). Catalysed by branched-chain amino acid aminotransferase: CGK93_14630.
2. 3-Methyl-2-oxobutanoic acid => 2-Dehydropantoate. Reaction R01226.
3. 2-Dehydropantoate <=> (R)-Pantoate. Reaction R02472.
4. New starting compound: L-Aspartate => beta-Alanine. L-Aspartate <=> beta-Alanine + CO2 (R00489, EC 4.1.1.11). Catalysed by aspartate 1-decarboxylase: CGK93_20800.
5. (R)-Pantoate + beta-Alanine => Pantothenate. ATP + (R)-Pantoate + beta-Alanine <=> AMP + Diphosphate + Pantothenate (R02473, EC 6.3.2.1). Catalysed by pantoate--beta-alanine ligase: CGK93_00930.

Further reactions
D-4'-Phosphopantothenate => (R)-4'-Phosphopantothenoyl-L-cysteine. CTP + D-4'-Phosphopantothenate + L-Cysteine <=> CMP + Diphosphate + (R)-4'-Phosphopantothenoyl-L-cysteine (R04231, EC 6.3.2.5). Catalysed by phosphopantothenoylcysteine decarboxylase / phosphopantothenate---cysteine ligase: coaBC (CGK93_13135).
(R)-4'-Phosphopantothenoyl-L-cysteine => Pantetheine 4'-phosphate. (R)-4'-Phosphopantothenoyl-L-cysteine <=> Pantetheine 4'-phosphate + CO2 (R03269, EC 4.1.1.36). Catalysed by phosphopantothenoylcysteine decarboxylase / phosphopantothenate---cysteine ligase: coaBC.
Pantetheine 4'-phosphate <=> Dephospho-CoA. ATP + Pantetheine 4'-phosphate <=> Diphosphate + Dephospho-CoA (R03035, EC 2.7.7.3). Catalysed by pantetheine-phosphate adenylyltransferase: CGK93_14510.
Dephospho-CoA => CoA. ATP + Dephospho-CoA <=> ADP + CoA (R00130, EC 2.7.1.24). Catalysed by dephospho-CoA kinase: CGK93_12090.
CoA + Apo-[acyl-carrier protein] => Acyl-carrier protein + Adenosine 3',5'-bisphosphate. CoA + Apo-[acyl-carrier protein] <=> Adenosine 3',5'-bisphosphate + Acyl-carrier protein (R01625, EC 2.7.8.7). Catalysed by holo-[acyl-carrier protein] synthase: CGK93_16560.
Pyruvate => (S)-2-Acetolactate. (S)-2-Acetolactate + CO2 <=> 2 Pyruvate (R00226, EC 2.2.1.6). Catalysed by acetolactate synthase I/II/III large subunit: CGK93_05470, CGK93_14690; acetolactate synthase I/III small subunit: CGK93_14685.
(S)-2-Acetolactate => (R)-2,3-Dihydroxy-3-methylbutanoate. (R)-2,3-Dihydroxy-3-methylbutanoate + NADP+ <=> (S)-2-Acetolactate + NADPH + H+ (R04439, EC 1.1.1.86). Catalysed by ketol-acid reductoisomerase: CGK93_14680.
(R)-2,3-Dihydroxy-3-methylbutanoate => 3-Methyl-2-oxobutanoic acid. (R)-2,3-Dihydroxy-3-methylbutanoate <=> 3-Methyl-2-oxobutanoic acid + H2O (R04441, EC 4.2.1.9). Catalysed by dihydroxy-acid dehydratase: CGK93_01935, ilvD (CGK93_14695).
5,6-Dihydrouracil => 3-Ureidopropionate. 5,6-Dihydrouracil + H2O <=> 3-Ureidopropionate (R02269, EC 3.5.2.2). Catalysed by dihydropyrimidinase: CGK93_10665.
3-Ureidopropionate => beta-Alanine. 3-Ureidopropionate + H2O <=> beta-Alanine + CO2 + Ammonia (R00905, EC 3.5.1.6). Catalysed by beta-ureidopropionase / N-carbamoyl-L-amino-acid hydrolase: CGK93_21410.

Modules complete in this genome
Valine/isoleucine biosynthesis, pyruvate => valine / 2-oxobutanoate => isoleucine (M00019)
